modelColonErrors (franciscozorrilla/Chalmers-iGEM2018): Beta oxidation of branched-chain fatty acids (mitochondrial)
Organism: an organism or community that the file does not name
13 reactions.

reaction | equation | compartment | EC | gene rule | PMID
HMR_3522: Medium-Chain Acyl Coenzyme A Dehydrogenase | 4(R),8-dimethyl-nonanoyl-CoA + FAD → 4(R),8-dimethyl-trans-2-nonenoyl-CoA + FADH2 | mitochondria | 1.3.8.7, 1.3.8.8 | - | -
HMR_3523 | 4(R),8-dimethyl-trans-2-nonenoyl-CoA + H2O → 3(S)-hydroxy-4(R),8-dimethyl-nonanoyl-CoA | mitochondria | 4.2.1.17 | - | -
HMR_3524 | 3(S)-hydroxy-4(R),8-dimethyl-nonanoyl-CoA + NAD+ → 3-oxo-4(R),8-dimethyl-nonanoyl-CoA + H+ + NADH | mitochondria | 1.1.1.35, 1.1.1.211 | - | -
HMR_3525 | 3-oxo-4(R),8-dimethyl-nonanoyl-CoA + CoA → 2(R),6-dimethyl-heptanoyl-CoA + acetyl-CoA | mitochondria | 2.3.1.16, 1.1.1.211 | - | -
HMR_3526 | 2(R),6-dimethyl-heptanoyl-CoA → 2(S),6-dimethyl-heptanoyl-CoA | mitochondria | 5.1.99.4 | - | -
HMR_3527 | 2(S),6-dimethyl-heptanoyl-CoA + FAD → 2,6-dimethyl-trans-2-heptenoyl-CoA + FADH2 | mitochondria | 1.3.8.7, 1.3.8.8 | - | -
HMR_3528 | 2,6-dimethyl-trans-2-heptenoyl-CoA + H2O → 3(S)-hydroxy-2(S),6-dimethyl-heptanoyl-CoA | mitochondria | 4.2.1.17 | - | -
HMR_3529 | 3(S)-hydroxy-2(S),6-dimethyl-heptanoyl-CoA + NAD+ → 3-oxo-(2S)-methylisocapryloyl-CoA + H+ + NADH | mitochondria | 1.1.1.35, 1.1.1.211 | - | -
HMR_3530 | 3-oxo-(2S)-methylisocapryloyl-CoA + CoA → 4-methyl-pentanoyl-CoA + propanoyl-CoA | mitochondria | 2.3.1.16, 1.1.1.211 | - | -
HMR_3531 | 4-methyl-pentanoyl-CoA + FAD → 4-methyl-trans-2-pentenoyl-CoA + FADH2 | mitochondria | 1.3.8.7, 1.3.8.8 | - | -
HMR_3532 | 4-methyl-trans-2-pentenoyl-CoA + H2O → 3(S)-hydroxy-4-methyl-pentanoyl-CoA | mitochondria | 4.2.1.17 | - | -
HMR_3533 | 3(S)-hydroxy-4-methyl-pentanoyl-CoA + NAD+ → 3-oxo-4-methyl-pentanoyl-CoA + H+ + NADH | mitochondria | 1.1.1.35, 1.1.1.211 | - | -
HMR_3534 | 3-oxo-4-methyl-pentanoyl-CoA + CoA → acetyl-CoA + isobutyryl-CoA | mitochondria | 2.3.1.16, 1.1.1.211 | - | -